Bacteroides sp. 20_3 (Tharos-ux/miscoto_tp): ROS detoxification
Organism: Parabacteroides sp. 20_3
3 reactions and 7 genes.

1. superoxide dismutase, EC 1.15.1.1
   2 H+ + 2 superoxide => O2 + Hydrogen peroxide  (cytosol)
   Genes: 0000000.0.peg.2565

2. hydrogen peroxide reductase (thioredoxin), EC 1.11.1.7
   Reduced thioredoxin + Hydrogen peroxide => 2 H2O + Oxidized thioredoxin  (cytosol)
   Genes: 0000000.0.peg.1581 or 0000000.0.peg.1868 or 0000000.0.peg.1922 or 0000000.0.peg.3663 or 0000000.0.peg.535

3. hydrogen-peroxide:hydrogen-peroxide oxidoreductase EC:1.11.1.6
   2 Hydrogen peroxide => 2 H2O + O2  (cytosol)
   Genes: 0000000.0.peg.1544